Urea cycle in Helicobacter pylori 26695
Subsystem of Helicobacter pylori 26695 (Tharos-ux/miscoto_tp), a genome-scale metabolic model of Helicobacter pylori 26695. It holds 3 reactions and 2 genes.

1. arginase, EC 3.5.3.1
   H2O + L-argininium(1+) -> Ornithine + Urea  (cytosol)
   Genes: 0000000.0.peg.1464

2. L-glutamate 5-semialdehyde dehydratase (spontaneous), EC 2.4.1.38
   L-Glutamate 5-semialdehyde -> H+ + H2O + 1-Pyrroline-5-carboxylate  (cytosol)

3. spermidine synthase, EC 2.5.1.16
   Putrescine + S-Adenosylmethioninamine -> H+ + 5-Methylthioadenosine + Spermidine  (cytosol)
   Genes: 0000000.0.peg.866

Genes: 0000000.0.peg.1464, 0000000.0.peg.866